One subsystem of panGardnerella_vaginalis (korem-lab/pymgpipe), a genome-scale metabolic model of Gardnerella vaginalis: 135 reactions.

1. Demand for ATP, Cytosolic
   ATP + Water -> ADP + proton + hydrogenphosphate  (cytosol)

Boundary reactions, cytosol, leaves the system: 4-Hydroxy-benzyl alcohol; 5-deoxyribose; 5-Methylthio-D-ribose; Ubiquinol-8; teichuronic acid (GlcA + GalNac, 45 repeating unit).

Boundary reactions, cytosol, both ways: 4,5-dihydroxy-2,3-pentanedione; Produced biomass; Peptidoglycan polymer (n-1 subunits); Reduced glutathione.

Boundary reactions, extracellular space, both ways: meso-2,6-Diaminoheptanedioate; 2-Dehydro-3-deoxy-D-gluconate; 4-Aminobenzoate; 7-Aminoclonazepam; L-cysteate(1-); Acetate; Adenine; Adenosine; Adenosylcobalamin; L-alanine; L-alanyl-L-aspartate; L-alanyl-L-glutamine; L-alanyl-L-glutamate; L-alanylglycine; L-alanyl-L-histidine; L-alanyl-L-leucine; L-alanyl-L-threonine; 7-Amino Nitrozepam; L-arabinose; L-arginine; L-asparagine; L-aspartate; Biotin; butanesulfonate; calcium(2+); Cadmium; cellobiose; L-cysteinylglycine; Chloramphenicol; Chloride; Carbon dioxide; Co2+; Cu2+; L-cysteine; Clonazepam; Dextrin; 2-deoxy-D-ribose; ethanesulfonate; Fe2+; Fe3+; Folate; D-Fructose; Fumarate; D-Galactose; D-glucose; L-glutamine; Glycine; Glycyl-L-asparagine; Glycyl-L-aspartate; Glycerol; Gly-Cys; Glycyl-L-glutamine; Glycyl-L-glutamate; Glycylleucine; Glycyl-L-methionine; Glycylphenylalanine; Glycylproline; Glycyl-L-tyrosine; Oxidized glutathione; proton; Water; Hydrogen sulfide; hexanesulfonate; L-histidine; Hypoxanthine; L-isoleucine; Inosine; Isethionic acid; potassium; Lactulose; Lactose; L-leucine; L-lysine; Maltose; Maltohexaose; maltotriose; mannotriose (beta-1,4); D-Methionine; L-methionine; L-methionyl-L-alanine; L-methionine-R-sulfoxide; L-Methionine Sulfoxide; magnesium; Mn2+; 3-(n-Morpholino)Propanesulfonic Acid; Menaquinone 7; methanesulfonate; Sodium; Nicotinate; Nicotinamide; Nitrosochloramphenicol; Ammonium; Nitrazepam, Benzalin, Neozepam; O2; octadecanoate (n-C18:0); L-phenylalanine; Protoheme; hydrogenphosphate; (R)-Pantothenate; Putrescine; Pyridoxine; Pyruvate; Ubiquinone-8; D-ribose; Riboflavin; L-serine; sulfate; Spermidine; starch, structure 1 (1,6-{7[1,4-Glc], 4[1,4-Glc]}); starch, structure 2 (1,6-{2[1,4-Glc], [1,4-Glc]}); Stachyose; Succinate; sulfoacetate; Taurine; Thiamin; L-threonine; L-tryptophan; L-tyrosine; Urea; L-valine; Xanthine; Zinc.

Boundary reactions, cytosol, enters the system: DNA replication; Protein biosynthesis; RNA transcription.

Subsystem: Exchange/demand reaction